Gut microbiome atlas model msp_0010: Primary bile acid biosynthesis
Organism: Bacteroides fragilis 1 (metagenomic species pangenome msp_0010)
14 reactions.
The model file names no subsystems; reactions are grouped by the subsystem or pathway that their identifiers have in BiGG, VMH, KEGG or MetaCyc, so a group may be only a fragment of its pathway.

- NADPH + H+ + 7alpha-Hydroxycholest-4-en-3-one → NADP + 7alpha-Hydroxy-5beta-cholestan-3-one in the cytosol. 7alpha-Hydroxy-5beta-cholestan-3-one:(acceptor) (EC 1.3.1.3, 1.3.99.6), no gene assigned.
- NADH + H+ + 7alpha-Hydroxy-5beta-cholestan-3-one → NAD + 5beta-Cholestane-3alpha,7alpha-diol in the cytosol. 3alpha,7alpha-Dihydroxy-5beta-cholestane:NAD+ oxidoreductase (EC 1.1.1.50, 1.1.1.53), no gene assigned.
- NADPH + H+ + 7alpha-Hydroxy-5beta-cholestan-3-one → NADP + 5beta-Cholestane-3alpha,7alpha-diol in the cytosol. 3alpha,7alpha-Dihydroxy-5beta-cholestane:NADP+ oxidoreductase (EC 1.1.1.50, 1.1.1.53), no gene assigned.
- NADPH + H+ + 7alpha,12alpha-Dihydroxycholest-4-en-3-one → NADP + 7alpha,12alpha-Dihydroxy-5beta-cholestan-3-one in the cytosol. 7alpha,12alpha-Dihydroxy-5beta-cholestan-3-one:(acceptor) (EC 1.3.1.3, 1.3.99.6), no gene assigned.
- NADH + H+ + 7alpha,12alpha-Dihydroxy-5beta-cholestan-3-one → NAD + 3alpha,7alpha,12alpha-Trihydroxycoprostane in the cytosol. 3alpha,7alpha,12alpha-Trihydroxy-5beta-cholestane:NAD+ (EC 1.1.1.50, 1.1.1.53), no gene assigned.
- NADPH + H+ + 7alpha,12alpha-Dihydroxy-5beta-cholestan-3-one → NADP + 3alpha,7alpha,12alpha-Trihydroxycoprostane in the cytosol. 3alpha,7alpha,12alpha-Trihydroxy-5beta-cholestane:NADP+ (EC 1.1.1.50, 1.1.1.53), no gene assigned.
- H2O + Taurocholate ⇌ Taurine + Cholate in the cytosol. Taurocholate amidohydrolase (EC 3.5.1.24), no gene assigned.
- Taurine + Choloyl-CoA → CoA + H+ + Taurocholate in the cytosol. Choloyl-CoA:glycine N-choloyltransferase (EC 2.3.1.65), no gene assigned.
- H2O + Taurochenodeoxycholate ⇌ Taurine + Chenodiol in the cytosol. chenodeoxycholoyltaurine amidohydrolase (EC 3.5.1.24, 3.5.1.74), no gene assigned.
- Taurine + Chenodeoxycholoyl-CoA ⇌ CoA + Taurochenodeoxycholate in the cytosol. 3alpha,7alpha-dihydroxy-5beta-cholanoyl-CoA:taurineN-choloyltransferase (EC 2.3.1.65), no gene assigned.
- H2O + Glycochenodeoxycholate ⇌ Glycine + Chenodiol in the cytosol. Glycochenodeoxycholate amidohydrolase (EC 3.5.1.24), no gene assigned.
- Glycine + Choloyl-CoA → CoA + H+ + Glycocholate in the cytosol. Choloyl-CoA:glycine N-choloyltransferase (EC 2.3.1.65), no gene assigned.
- H2O + Glycocholate ⇌ Glycine + Cholate in the cytosol. Glycocholate amidohydrolase (EC 3.5.1.24), no gene assigned.
- Glycine + Chenodeoxycholoyl-CoA → CoA + Glycochenodeoxycholate in the cytosol. 3alpha,7alpha-dihydroxy-5beta-cholanoyl-CoA:glycineN-choloyltransferase (EC 2.3.1.65), no gene assigned.